pyruvate fermentation to ethanol III in Holdemania filiformis DSM 12042
Subsystem of Generated by homology with MetaCyc database (JunGeng/Microbiota-D3), a genome-scale metabolic model of Holdemania filiformis DSM 12042. It holds 3 reactions and 2 genes.

1. alcohol dehydrogenase;ethanol dehydrogenase;NAD-dependent alcohol dehydrogenase;ethanol:NAD+ oxidoreductase, EC 1.1.1.1
   ethanol + NAD+ <-> acetaldehyde + NADH + H+  (system)
   Genes: WP_039864817.1

2. acetaldehyde dehydrogenase (acylating);acetaldehyde dehydrogenase (acetylating);acylating aldehyde dehydrogenase, EC 1.2.1.10
   acetaldehyde + coenzyme A + NAD+ <-> acetyl-CoA + NADH + H+  (system)
   Genes: WP_039864817.1

3. pyruvate synthase;pyruvate:ferredoxin oxidoreductase;pyruvate ferredoxin oxidoreductase;pyruvate-ferredoxin oxidoreductase, EC 1.2.7.1
   coenzyme A + 2 Oxidized-ferredoxins + pyruvate <-> acetyl-CoA + CO2 + H+ + 2 Reduced-ferredoxins  (system)
   Genes: WP_006058902.1